One subsystem of AGORA2 Staphylococcus aureus subsp aureus IS 99, a genome-scale metabolic model of Staphylococcus aureus subsp aureus IS 99, version 2.01: 24 reactions and 24 genes.

1. 5-deoxyadenosine nuclosidase
   5-Deoxyadenosine + H2O → 5-deoxyribose + Adenine  (cytosol)

2. acetylornithine transaminase, EC 2.6.1.11
   N(2)-acetyl-L-ornithine + 2-Oxoglutarate ⇌ 2-acetamido-5-oxopentanoate + L-glutamate  (cytosol)
   Genes: 904780.3.598_7.peg
   MetaNetX MNXR30610

3. ornithine transacetylase, EC 2.3.1.35
   N(2)-acetyl-L-ornithine + L-glutamate ⇌ N-acetyl-L-glutamate(2-) + Ornithine  (cytosol)
   Genes: 904780.3.1068_17.peg
   MetaNetX MNXR32051

4. acetylglutamate kinase, EC 2.7.2.8
   N-acetyl-L-glutamate(2-) + ATP → N-acetyl-L-gamma-glutamyl phosphate(3-) + ADP  (cytosol)
   Genes: 904780.3.599_19_1.peg
   MetaNetX MNXR382

5. ornithine transaminase, EC 2.6.1.13
   2-Oxoglutarate + Ornithine → L-Glutamate 5-semialdehyde + L-glutamate  (cytosol)
   Genes: IS99_RS07270
   MetaNetX MNXR32050

6. Adenosylmethionine Decarboxylase, EC 4.1.1.50
   S-Adenosyl-L-methionine + H+ → S-Adenosylmethioninamine + CO2  (cytosol)
   Rhea 15984; KEGG R00178; MetaNetX MNXR95455

7. allophanate hydrolase, EC 3.5.1.54
   Allophanate + H2O + 3 H+ → 2 CO2 + 2 Ammonium  (cytosol)
   Genes: (IS99_RS15625 or IS99_RS08835) and (IS99_RS08830 or IS99_RS15620)
   MetaNetX MNXR81667

8. amidase, EC 3.5.1.4
   4-Guanidinobutanamide + H2O → 4-Guanidinobutanoate + Ammonium  (cytosol)
   Genes: IS99_RS09755
   MetaNetX MNXR81677

9. amidase, EC 3.5.1.4
   H2O + 2-Phenylacetamide → Ammonium + phenylacetate  (cytosol)
   Genes: IS99_RS09755
   MetaNetX MNXR81678

10. amidase, EC 3.5.1.4
   Acetamide + H2O → Acetate + Ammonium  (cytosol)
   Genes: IS99_RS09755
   MetaNetX MNXR81680

11. amidase, EC 3.5.1.4
   Acrylamide + H2O → acrylate + Ammonium  (cytosol)
   Genes: IS99_RS09755
   MetaNetX MNXR81681

12. Arginine deiminase, EC 3.5.3.6
   L-arginine + H2O → L-citrulline + Ammonium  (cytosol)
   Genes: IS99_RS10155
   MetaNetX MNXR81722

13. arginine decarboxylase, EC 4.1.1.19
   L-arginine + H+ → agmatinium(2+) + CO2  (cytosol)
   Genes: IS99_RS12750
   MetaNetX MNXR778

14. agmatinase, EC 3.5.3.11
   agmatinium(2+) + H2O → Putrescine + Urea  (cytosol)
   MetaNetX MNXR558

15. urease, EC 3.5.1.5
   H2O + 2 H+ + Urea → CO2 + 2 Ammonium  (cytosol)
   Genes: (IS99_RS11975 and IS99_RS11970 and IS99_RS11965) or (IS99_RS11990 and IS99_RS11995 and IS99_RS11980 and IS99_RS11985)
   MetaNetX MNXR84402

16. Carbamate kinase, EC 2.7.2.2
   ATP + CO2 + Ammonium ⇌ ADP + Carbamoyl phosphate + 2 H+  (cytosol)
   Genes: IS99_RS18455
   MetaNetX MNXR81878

17. L-Erythro-4-Hydroxyglutamate:2-Oxoglutarate Aminotransferase, EC 2.6.1.1
   2-Oxoglutarate + erythro-4-hydroxy-L-glutamate(1-) → 4-hydroxy-2-oxoglutarate(2-) + L-glutamate  (cytosol)
   Genes: IS99_RS11260
   MetaNetX MNXR33771

18. methylthioadenosine nucleosidase, EC 3.2.2.16
   5-Methylthioadenosine + H2O → 5-Methylthio-D-ribose + Adenine  (cytosol)
   Genes: IS99_RS08780 and IS99_RS08780
   MetaNetX MNXR3638

19. Nitric Oxide Synthase (Intermediate Forming), EC 1.14.13.39
   L-arginine + H+ + NADPH + O2 → H2O + NADP+ + N-(omega)-Hydroxyarginine  (cytosol)
   Genes: IS99_RS11140
   MetaNetX MNXR102006

20. N-(omega)-Hydroxyarginine,NADPH:oxygen oxidoreductase (nitric-oxide-forming), EC 1.14.13.165
   NADPH + 2 N-(omega)-Hydroxyarginine + 2 O2 → 2 L-citrulline + 2 H2O + H+ + NADP+ + 2 Nitric oxide  (cytosol)
   Genes: IS99_RS11140
   MetaNetX MNXR79457

21. L-ProlineNADP+ 5-oxidoreductase, EC 1.5.1.2
   NADP+ + L-proline ⇌ 1-Pyrroline-5-carboxylate + 2 H+ + NADPH  (cytosol)
   Genes: IS99_RS08305
   MetaNetX MNXR7299

22. L-ProlineNAD+ 5-Oxidoreductase, EC 1.5.1.2, 1.5.99.8
   NAD+ + L-proline → 1-Pyrroline-5-carboxylate + 2 H+ + NADH  (cytosol)
   Genes: IS99_RS08305
   Rhea 14108; KEGG R01248; MetaNetX MNXR102303

23. Proline Dehydrogenase, EC 1.5.-.-, 1.5.99.8
   FAD + L-proline → 1-Pyrroline-5-carboxylate + FADH2 + H+  (cytosol)
   Genes: IS99_RS07860
   KEGG R10507; MetaNetX MNXR103187

24. Proline dehydrogenase (trans-4-Hydroxy-L-proline), EC 1.5.99.8
   trans-4-hydroxy-L-proline + FAD ⇌ L-1-Pyrroline-3-hydroxy-5-carboxylate + FADH2 + H+  (cytosol)
   Genes: IS99_RS07860
   MetaNetX MNXR85051

Genes: 904780.3.599_19_1.peg, 904780.3.598_7.peg, IS99_RS15625, IS99_RS08835, IS99_RS08830, IS99_RS15620, IS99_RS09755, IS99_RS10155, IS99_RS12750, IS99_RS18455, IS99_RS11260, IS99_RS08780, IS99_RS11140, IS99_RS07270, 904780.3.1068_17.peg, IS99_RS08305, IS99_RS07860, IS99_RS11975, IS99_RS11970, IS99_RS11965, IS99_RS11990, IS99_RS11995, IS99_RS11980, IS99_RS11985

Subsystem: Arginine and proline metabolism